A KEGG organism pathway
Organism: Synechococcus sp. CC9902 (Prokaryotes > Bacteria > Cyanobacteriota > Synechococcus)
Derived from the reference map by orthology, which does not show that the pathway is active here.

Interactions and regulation (reference wiring, genes placed by orthology)
Key: -> activation, -| inhibition, => induced expression, =| repressed expression, --- binding, -+- dissociation, ..> indirect effect, -/- lost interaction, ... state change.
Syncc9902_2280 [moaD] --- Syncc9902_1940 [moeZR]
Syncc9902_2280 [moaD] -> Syncc9902_2279 [MOCS2B]
Syncc9902_1108 [iscS]/Syncc9902_2109 [iscS] -> Syncc9902_1940 [moeZR]

Genes
Syncc9902_1108: possible cysteine desulfurase (class-V aminotransferase family) [K04487; EC 2.8.1.7]
Syncc9902_2109: NifS-like aminotransferase class-V [K04487; EC 2.8.1.7]
Syncc9902_1521: tRNA (5-methylaminomethyl-2-thiouridylate)-methyltransferase [K00566; EC 2.8.1.13]
Syncc9902_2279: molybdopterin synthase subunit MoaE [K03635; EC 2.8.1.12]
Syncc9902_2269: GTP cyclohydrolase subunit MoaA [K03639; EC 4.1.99.22]
Syncc9902_2280: molybdopterin synthase subunit MoaD [K03636]
Syncc9902_1940: Rhodanese-like [K21147; EC 2.7.7.80, 2.7.7.-, 2.8.1.11, 2.8.1.-]
Syncc9902_2276: GTP cyclohydrolase subunit MoaC [K03637; EC 4.6.1.17]
Syncc9902_2281: Molybdopterin binding domain [K03638; EC 2.7.7.75]
Syncc9902_1503: ThiS, thiamine-biosynthesis [K03154]

The pathway described above: Sulfur relay system - Synechococcus sp. CC9902
KEGG pathway sye04122
Class: Genetic Information Processing > Folding, sorting and degradation

Ubiquitin and ubiquitin-like proteins (Ubls) are signalling messengers that control many cellular functions, such as cell proliferation, apoptosis, and DNA repair. It is suggested that Ub-protein modification evolved from prokaryotic sulfurtransfer systems. Molybdenum cofactor (Moco) and thiamin are sulfur-containing cofactors whose biosynthesis includes a key sulfur transfer step that uses unique sulfur carrier proteins, MoaD and ThiS. Ubiquitin, MoaD, and ThiS are all structurally related proteins whose C-termini are activated through adenylation by homologous E1-like enzymes. s2T biosynthesis may share similar chemistry with Moco and thiamin synthesis. In Saccharomyces cerevisiae, Urm1 and Uba4 function as part of a ubl protein conjugation system, though they have sequence homology to bacterial sulfur-transfer enzymes and the ability to function in sulfur transfer.
